One subsystem of No description (dengxiao01/model_contorl), a genome-scale metabolic model of Lactococcus lactis subsp. lactis Il1403: 9 reactions and 9 genes.
The model file names no subsystems; reactions are grouped by the subsystem or pathway that their identifiers have in BiGG, VMH, KEGG or MetaCyc, so a group may be only a fragment of its pathway.

- D-glutamate ⇌ L-glutamate in the generic compartment 1. mnxr100288 (EC 5.1.1.3), encoded by murI;LL1282;L0120. Rhea 12813, 12814; KEGG R00260; MetaNetX MNXR100288.
- alpha-D-glucosamine 6-phosphate + L-glutamate ⇌ beta-D-fructose 6-phosphate + L-glutamine in the generic compartment 1. mnxr144996 (EC 2.6.1.16), encoded by glmS;LL1006;L33556. Rhea 13237, 13238; KEGG R00768; MetaNetX MNXR144996.
- L-alanine + UDP-N-acetyl-alpha-D-muramate + ATP ⇌ H(+) + ADP + UDP-N-acetyl-alpha-D-muramoyl-L-alanine + phosphate in the generic compartment 1. mnxr152000 (EC 6.3.2.8), encoded by murC;LL2040;L101678. Rhea 23372, 23373; KEGG R03193; MetaNetX MNXR152000.
- UDP-N-acetyl-alpha-D-muramate + NADP(+) ⇌ H(+) + UDP-N-acetyl-3-O-(1-carboxyvinyl)-alpha-D-glucosamine + NADPH in the generic compartment 1. mnxr152004 (EC 1.1.1.158, 1.3.1.98), encoded by murB;LL1162;L173881. Rhea 12248, 12249; KEGG R03192; MetaNetX MNXR152004.
- UDP-N-acetyl-alpha-D-glucosamine + phosphoenolpyruvate ⇌ UDP-N-acetyl-3-O-(1-carboxyvinyl)-alpha-D-glucosamine + phosphate in the generic compartment 1. mnxr146653 (EC 2.5.1.7), encoded by murA1;murA;LL0549;L134243 or murA2;murZ;LL0312;L113067. Rhea 18681, 18682; KEGG R00660; MetaNetX MNXR146653.
- alpha-D-glucosamine 6-phosphate ⇌ alpha-D-glucosamine 1-phosphate in the generic compartment 1. mnxr188639 (EC 5.4.2.10), encoded by glmM;LL0424;L35068. Rhea 23424, 23425; KEGG R02060; MetaNetX MNXR188639.
- acetyl-CoA + alpha-D-glucosamine 1-phosphate ⇌ N-acetyl-alpha-D-glucosamine 1-phosphate + H(+) + CoA in the generic compartment 1. mnxr109490 (EC 2.3.1.157, 2.3.1.4), encoded by glmU;LL1883;L134450. Rhea 13725, 13726; KEGG R05332; MetaNetX MNXR109490.
- UTP + N-acetyl-alpha-D-glucosamine 1-phosphate + H(+) ⇌ UDP-N-acetyl-alpha-D-glucosamine + diphosphate in the generic compartment 1. mnxr106519 (EC 2.7.7.23), encoded by glmU;LL1883;L134450. Rhea 13509, 13510; KEGG R00416; MetaNetX MNXR106519.
- D-alanyl-D-alanine + H(+) + ADP + phosphate ⇌ 2 D-alanine + ATP in the generic compartment 1. mnxr190644 (EC 6.3.2.4), encoded by ddl;LL0341;L140690. Rhea 11224, 11225; KEGG R01150; MetaNetX MNXR190644.

Subsystem: Cell Envelope Biosynthesis